Steroid hormone biosynthesis in Pelobacter propionicus (strain DSM 2379)
Subsystem of Path2Models BMID000000140880, a genome-scale metabolic model of Pelobacter propionicus (strain DSM 2379). It holds 3 reactions and 1 gene.
The model assigns no subsystems; reactions are grouped by the KEGG pathway of their KEGG reaction, so a group may be only a fragment of its pathway. Arrows are two-way because the pipeline did not curate directions.

reaction | equation | compartment | EC | gene rule | PMID
Androsterone:NADP+ oxidoreductase | H(+) + 5alpha-androstane-3,17-dione + NADPH ⇌ NADP(+) + androsterone | intracellular | 1.1.1.209, 1.1.1.213, 1.1.1.50 | - | -
Testosterone:NADP+ 17-oxidoreductase | H(+) + androstenedione + NADPH ⇌ testosterone + NADP(+) | intracellular | 1.1.1.239, 1.1.1.51, 1.1.1.62, 1.1.1.63, 1.1.1.64 | MetaCyc_GHL0_3174_MONOMER | -
Pregnenolone:NAD+ 3-oxidoreductase | H(+) + NADH(2-) + progesterone ⇌ pregnenolone + NAD(+) | intracellular | 1.1.1.145, 1.1.1.51, 5.3.3.1 | MetaCyc_GHL0_3174_MONOMER | -